Urea cycle in Escherichia coli H120
Subsystem of AGORA2 Escherichia coli H120, a genome-scale metabolic model of Escherichia coli H120, version 2.01. It holds 9 reactions and 20 genes.

1. N-acetylglutamate synthase, EC 2.3.1.1
   Acetyl-CoA + L-glutamate -> N-acetyl-L-glutamate(2-) + CoA + H+  (cytosol)
   Genes: 656383.3.2011_1.peg

2. Acetylornithine deacetylase, reversible, EC 3.5.1.14, 3.5.1.16
   N(2)-acetyl-L-ornithine + H2O <-> Acetate + Ornithine  (cytosol)
   Genes: 656383.3.2188_14.peg or 656383.3.352_10.peg or 656383.3.4210_8.peg or 656383.3.842_14.peg

3. Glycine Amidinotransferase, Cytosolic, EC 2.1.4.1
   L-arginine + Glycine <-> guanidinoacetic acid + Ornithine  (cytosol)
   Genes: EREG_RS16685 or EREG_RS00740 or EREG_RS05545 or EREG_RS10570

4. ornithine carbamoyltransferase, EC 2.1.3.3
   Carbamoyl phosphate + Ornithine <-> L-citrulline + H+ + phosphate  (cytosol)
   Genes: 656383.3.2529_21.peg

5. Ornithine Decarboxylase, EC 4.1.1.17
   H+ + Ornithine -> CO2 + Putrescine  (cytosol)
   Genes: (EREG_RS07245 or WP_000839747.1 or EREG_RS14575 or WP_001297242.1) or (EREG_RS13930 or WP_001120711.1)

6. Spermidine Synthase, EC 2.5.1.16
   S-Adenosylmethioninamine + Putrescine -> 5-Methylthioadenosine + H+ + Spermidine  (cytosol)
   Genes: EREG_RS10055 or WP_000956207.1

7. N-acetyl-g-glutamyl-phosphate reductase, EC 1.2.1.38
   2-acetamido-5-oxopentanoate + NADP+ + phosphate <-> N-acetyl-L-gamma-glutamyl phosphate(3-) + H+ + NADPH  (cytosol)
   Genes: 656383.3.4874.peg

8. L-Glutamate 5-Semialdehyde Dehydratase (Spontaneous)
   L-Glutamate 5-semialdehyde -> 1-Pyrroline-5-carboxylate + H2O + H+  (cytosol)

9. L-Glutamine:Pyruvate Aminotransferase, EC 2.6.1.15
   L-glutamine + Pyruvate -> 2-oxoglutaramate + L-alanine  (cytosol)
   Genes: WP_000069226.1